filtered-Reactions.tbl (DriesClose/Validation-PaRMMoSaHN): L-lysine degradation I
Organism: an organism or community that the file does not name
3 reactions and 1 gene.

1. L-lysine carboxy-lyase (cadaverine-forming), EC 4.1.1.18
   H+ + L-Lysine -> CO2 + Cadaverine  (cytosol)

2. putrescine:2-oxoglutarate aminotransferase, EC 2.6.1.82
   2-Oxoglutarate + Putrescine -> L-Glutamate + 4-Aminobutanal  (cytosol)
   Genes: OCPOBL_27425

3. rxn05118, EC 2.6.1.82
   4-Aminobutanal <-> H2O + 1-Pyrroline  (cytosol)
   Genes: OCPOBL_27425